One subsystem of P1_C12 (Mvgnu/glyclact), a genome-scale metabolic model of an organism or community that the file does not name: 9 reactions and 2 genes.
The model file names no subsystems; reactions are grouped by the subsystem or pathway that their identifiers have in BiGG, VMH, KEGG or MetaCyc, so a group may be only a fragment of its pathway.

reaction | equation | compartment | EC | gene rule | PMID
TNT nitroreductase 4 Hydroxylamino 2 6 dinitrotoluene | H+ + 2 NADPH + 2 4 6 Trinitrotoluene → 4 Hydroxylamino 2 6 dinitrotoluene + H2O + 2 NADP+ | cytosol | - | FDLLJNEI_00890 | -
2 4 6 dinitrotoluene meisenheimer dihydrideTNT derived hydroxylamines condensation | 4 Hydroxylamino 2 6 dinitrotoluene + 2 4 6 trinitrotoluene Meisenheimer dihydride complex → N N bis 3 5 dinitrotolyl amine + H2O + Nitrite | cytosol | - | none (spontaneous) | -
N N bis 3 5 dinitrotolyl  amine extrusion pump | N N bis 3 5 dinitrotolyl amine [cytosol] + H+ [periplasm] → N N bis 3 5 dinitrotolyl amine [extracellular space] + H+ [cytosol] | several | - | FDLLJNEI_03084 | -
TNT nitroreductase 2 Hydroxylamino 4 6 dinitrotoluene | H+ + 2 NADPH + 2 4 6 Trinitrotoluene → 2 Hydroxylamino 4 6 dinitrotoluene + H2O + 2 NADP+ | cytosol | - | FDLLJNEI_00890 | -
2 4 6 dinitrotoluene meisenheimer dihydrideTNT derived hydroxylamines condensation | 2 Hydroxylamino 4 6 dinitrotoluene + 2 4 6 trinitrotoluene Meisenheimer dihydride complex → N 2 methyl 3 5 dinitrophenyl 4 methyl 3 5 dinitroaniline + H2O + Nitrite | cytosol | - | none (spontaneous) | -
N  2 methyl 3 5 dinitrophenyl  4 methyl 3 5 dinitroaniline extrusion pump | N 2 methyl 3 5 dinitrophenyl 4 methyl 3 5 dinitroaniline [cytosol] + H+ [periplasm] → N 2 methyl 3 5 dinitrophenyl 4 methyl 3 5 dinitroaniline [extracellular space] + H+ [cytosol] | several | - | FDLLJNEI_03084 | -
TNT nitroreductase Meisenheimer monohydride complex forming | H+ + NADPH + 2 2 4 6 Trinitrotoluene → NADP+ + 2 2 4 6 Trinitrotoluene Meisenheimer monohydride complex | cytosol | - | - | -
TNT nitroreductase Meisenheimer dihydride complex forming | H+ + NADPH + 2 2 4 6 Trinitrotoluene Meisenheimer monohydride complex → NADP+ + 2 2 4 6 trinitrotoluene Meisenheimer dihydride complex | cytosol | - | - | -
2 4 6 trinitrotoluene extrusion pump | H+ [periplasm] + 2 4 6 Trinitrotoluene [cytosol] → H+ [cytosol] + 2 4 6 Trinitrotoluene [extracellular space] | several | - | FDLLJNEI_03084 | -

Genes: FDLLJNEI_03084, FDLLJNEI_00890

Subsystem: Xenobiotic tolerance